sulfur assimilation in an organism or community that the file does not name
Subsystem of Model Exported from COBRA Toolbox (emilpaulitz/PCM), a genome-scale metabolic model of an organism or community that the file does not name. It holds 7 reactions and 7 genes.

1. APS reductase, EC 1.8.4.9
   2 Glutathione + Adenosine 5-phosphosulfate + 1.40205 prot_G00102 → Adenosine 5-monophosphate + 2 H+, proton + Sulfite + Glutathione disulfide  (chloroplast)
   Genes: ATAre_6_1G54420

2. ATP sulfurylase, EC 2.7.7.4
   Adenosine 5-triphosphate + H+, proton + Sulfate + 7.9064 prot_G00764 → Diphosphate, Pyrophosphate + Adenosine 5-phosphosulfate  (chloroplast)
   Genes: ATAre_6_3G31980

3. APS reductase, EC 1.8.4.9
   2 Glutathione + Adenosine 5-phosphosulfate + 1.43201 prot_G00984 → Adenosine 5-monophosphate + 2 H+, proton + Sulfite + Glutathione disulfide  (chloroplast)
   Genes: ATAre_6_4G14760

4. ATP sulfurylase, EC 2.7.7.4
   Adenosine 5-triphosphate + H+, proton + Sulfate + 5.73776 prot_G01196 → Diphosphate, Pyrophosphate + Adenosine 5-phosphosulfate  (chloroplast)
   Genes: ATAre_6_4G21870

5. APS reductase, EC 1.8.4.9
   2 Glutathione + Adenosine 5-phosphosulfate + 1.40258 prot_G00999 → Adenosine 5-monophosphate + 2 H+, proton + Sulfite + Glutathione disulfide  (chloroplast)
   Genes: ATAre_6_4G29040

6. ATP sulfurylase, EC 2.7.7.4
   Adenosine 5-triphosphate + H+, proton + Sulfate + 5.76409 prot_G01489 → Diphosphate, Pyrophosphate + Adenosine 5-phosphosulfate  (chloroplast)
   Genes: ATAre_6_5G42560

7. SO3 reductase, EC 1.8.7.1
   7 H+, proton + Sulfite + 6 Reduced ferredoxin + 1.84182 prot_G01338 → 3 H2O, water + 6 Oxidized ferredoxin + Hydrosulfide  (chloroplast)
   Genes: ATAre_6_5G13410

Genes: ATAre_6_1G54420, ATAre_6_4G14760, ATAre_6_4G29040, ATAre_6_3G31980, ATAre_6_4G21870, ATAre_6_5G42560, ATAre_6_5G13410